One subsystem of AGORA2 Salmonella enterica subsp enterica serovar Montevideo str 42N, a genome-scale metabolic model of Salmonella enterica subsp enterica serovar Montevideo str 42N, version 2.01: 5 reactions and 3 genes.

reaction | equation | compartment | EC | gene rule | PMID
(3E)-4-(2-hydroxyphenyl)-2-oxobut-3-enoate hydro-lyase | Pyruvate + Salicylaldehyde <=> H2O + trans-O-Hydroxybenzylidenepyruvate | cytosol | - | SEEM42N_RS43280 | -
salicylate,NADH:oxygen oxidoreductase | 4-Hydroxymethylsalicylate + 2 H+ + NADH + O2 => 4-Hydroxymethylcatechol + CO2 + H2O + NAD+ | cytosol | 1.14.13.1 | WP_000150099.1 | -
salicylate,NADH:oxygen oxidoreductase | 2 H+ + m-Cresotic acid + NADH + O2 => 4-Methylcatechol + CO2 + H2O + NAD+ | cytosol | 1.14.13.1 | WP_000150099.1 | -
Spore photoproduct lyase (EC 4.1.99.-) | 2-Methylnaphthalene + Fumarate => Naphthyl-2-methyl-succinic acid | cytosol | 4.1.99.- | WP_001076978.1 | -
salicylate,NADH:oxygen oxidoreductase | 3-Methylsalicylate + 2 H+ + NADH + O2 => 3-Methylcatechol + CO2 + H2O + NAD+ | cytosol | 1.14.13.1 | WP_000150099.1 | -

Genes: SEEM42N_RS43280, WP_000150099.1, WP_001076978.1

Subsystem: Naphthalene degradation